Reactions with no subsystem in Latilactobacillus curvatus (part 1 of 2)
Subsystem of Latilactobacillus_curvatus_ELA214060_testmultiplegenomes (TheMEMOLab/SalmonMicrobialGenomeAtlas_SMGA), a genome-scale metabolic model of Latilactobacillus curvatus. It holds 194 reactions and 170 genes.

1. Adenosine 3 5 bisphosphate 3 phosphohydrolase, EC 3.1.3.7
   H2O + Adenosine 3',5'-bisphosphate → Phosphate + AMP  (cytosol)
   Genes: unknown gene

2. ATP D fructose 6 phosphotransferase, EC 2.7.1.1, 2.7.1.4
   ATP + D-Fructose → ADP + H+ + D-Fructose 6-phosphate  (cytosol)
   Genes: Latilactobacillus_curvatus_ELA214060__testmultiplegenomes.RAST.CDS.1419

3. D glucose 6 phosphate aldose ketose isomerase, EC 5.3.1.9
   D-Glucose 6-phosphate ⇌ D-Fructose 6-phosphate  (cytosol)
   Genes: Latilactobacillus_curvatus_ELA214060__testmultiplegenomes.RAST.CDS.891

4. D mannose 6 phosphate aldose ketose isomerase, EC 5.3.1.8
   D-Mannose 6-phosphate ⇌ D-Fructose 6-phosphate  (cytosol)
   Genes: Latilactobacillus_curvatus_ELA214060__testmultiplegenomes.RAST.CDS.855

5. 6 phospho beta D glucosyl 1 4 D glucose 6 phosphoglucohydrolase, EC 3.2.1.86
   H2O + 6-Phospho-beta-D-glucosyl-(1,4)-D-glucose → D-Glucose + D-Glucose 6-phosphate  (cytosol)
   Genes: Latilactobacillus_curvatus_ELA214060__testmultiplegenomes.RAST.CDS.1613 or Latilactobacillus_curvatus_ELA214060__testmultiplegenomes.RAST.CDS.1589 or Latilactobacillus_curvatus_ELA214060__testmultiplegenomes.RAST.CDS.1612 or Latilactobacillus_curvatus_ELA214060__testmultiplegenomes.RAST.CDS.267 or Latilactobacillus_curvatus_ELA214060__testmultiplegenomes.RAST.CDS.665 or Latilactobacillus_curvatus_ELA214060__testmultiplegenomes.RAST.CDS.1614

6. trehalose 6 phosphate phosphate b D glucosyltransferase, EC 2.4.1.216
   D-Glucose 6-phosphate + Beta D Glucose 1 phosphate → Phosphate + Alpha,alpha'-Trehalose 6-phosphate  (cytosol)
   Genes: Latilactobacillus_curvatus_ELA214060__testmultiplegenomes.RAST.CDS.1758

7. Arbutin 6 phosphate glucohydrolase, EC 3.2.1.86
   H2O + Arbutin 6-phosphate ⇌ D-Glucose 6-phosphate + Hydroquinone  (cytosol)
   Genes: Latilactobacillus_curvatus_ELA214060__testmultiplegenomes.RAST.CDS.1589 or Latilactobacillus_curvatus_ELA214060__testmultiplegenomes.RAST.CDS.1613 or Latilactobacillus_curvatus_ELA214060__testmultiplegenomes.RAST.CDS.1614 or Latilactobacillus_curvatus_ELA214060__testmultiplegenomes.RAST.CDS.1612 or Latilactobacillus_curvatus_ELA214060__testmultiplegenomes.RAST.CDS.665 or Latilactobacillus_curvatus_ELA214060__testmultiplegenomes.RAST.CDS.267

8. 3 Phospho D glyceroyl phosphate phosphohydrolase, EC 3.6.1.7
   H2O + 3-Phospho-D-glyceroyl phosphate → Phosphate + H+ + 3-Phospho-D-glycerate  (cytosol)
   Genes: Latilactobacillus_curvatus_ELA214060__testmultiplegenomes.RAST.CDS.628

9. Acetyl CoA maltose O acetyltransferase, EC 2.3.1.79
   Acetyl-CoA + Maltose → CoA + Acetyl-maltose  (cytosol)
   Genes: Latilactobacillus_curvatus_ELA214060__testmultiplegenomes.RAST.CDS.710

10. Dihydrolipoamide NAD plus oxidoreductase, EC 1.8.1.4
   NAD+ + Dihydrolipoamide ⇌ H+ + NADH + Lipoamide  (cytosol)
   Genes: Latilactobacillus_curvatus_ELA214060__testmultiplegenomes.RAST.CDS.1004

11. O Succinylbenzoyl CoA 1 4 dihydroxy 2 naphthoate lyase, EC 4.1.3.36
   O-Succinylbenzoyl-CoA → CoA + 1,4-Dihydroxy-2-naphthoate  (cytosol)
   Genes: unknown gene

12. ATP L selenomethione S adenosyltransferase, EC 2.5.1.6
   ATP + H2O + Selenomethionine → Phosphate + H+ + Diphosphate + Se-Adenosylselenomethionine  (cytosol)
   Genes: Latilactobacillus_curvatus_ELA214060__testmultiplegenomes.RAST.CDS.1162

13. dTDP 6 deoxy L mannose NADP plus 4 oxidoreductase, EC 1.1.1.133
   NADP+ + gdprmn ⇌ H+ + NADPH + gdpormn  (cytosol)
   Genes: Latilactobacillus_curvatus_ELA214060__testmultiplegenomes.RAST.CDS.744 or Latilactobacillus_curvatus_ELA214060__testmultiplegenomes.RAST.CDS.1748 or Latilactobacillus_curvatus_ELA214060__testmultiplegenomes.RAST.CDS.11 or Latilactobacillus_curvatus_ELA214060__testmultiplegenomes.RAST.CDS.312 or Latilactobacillus_curvatus_ELA214060__testmultiplegenomes.RAST.CDS.19

14. Undecaprenyl diphospho N acetylmuramoyl N acetylglucosamine, EC 6.3.1.2
   ATP + Ammonium + Undecaprenyl-diphospho-N-acetylmuramoyl-(N-acetylglucosamine)-L-alanyl-D-glutamyl-L-lysyl-D-alanyl-D-alanine → ADP + Phosphate + H+ + Undecaprenyl-diphospho-N-acetylmuramoyl-(N-acetylglucosamine)-L-alanyl-D-glutaminyl-L-lysyl-D-alanyl-D-alanine  (cytosol)
   Genes: Latilactobacillus_curvatus_ELA214060__testmultiplegenomes.RAST.CDS.572

15. Undecaprenyl diphospho N acetylmuramoyl N acetylglucosamine, EC 6.3.1.2
   ATP + Ammonium + Undecaprenyl-diphospho-N-acetylmuramoyl-(N-acetylglucosamine)-L-ala-D-glu-meso-2,6-diaminopimeloyl-D-ala-D-ala → ADP + Phosphate + H+ + Undecaprenyl-diphospho-N-acetylmuramoyl-(N-acetylglucosamine)-L-alanyl-D-glutaminyl-meso-2,6-diaminopimeloyl-D-alanyl-D-alanine  (cytosol)
   Genes: Latilactobacillus_curvatus_ELA214060__testmultiplegenomes.RAST.CDS.572

16. R05613, EC 2.5.1.-, 2.5.1.33
   Isopentenyl diphosphate + All trans Pentaprenyl diphosphate → H+ + Diphosphate + All trans Hexaprenyl diphosphate  (cytosol)
   Genes: Latilactobacillus_curvatus_ELA214060__testmultiplegenomes.RAST.CDS.330 or Latilactobacillus_curvatus_ELA214060__testmultiplegenomes.RAST.CDS.329

17. R05612, EC 2.5.1.-, 2.5.1.30
   Isopentenyl diphosphate + All trans Hexaprenyl diphosphate → H+ + Diphosphate + All-trans-Heptaprenyl diphosphate  (cytosol)
   Genes: Latilactobacillus_curvatus_ELA214060__testmultiplegenomes.RAST.CDS.329 and Latilactobacillus_curvatus_ELA214060__testmultiplegenomes.RAST.CDS.330

18. R05611, EC 2.5.1.-
   Isopentenyl diphosphate + All-trans-Heptaprenyl diphosphate → H+ + Diphosphate + All-trans-Octaprenyl diphosphate  (cytosol)
   Genes: unknown gene

19. R06063
   H2O + 5-Hydroxyisourate → H+ + CO2 + alltn_R  (cytosol)
   Genes: unknown gene

20. R06064
   H2O + 5-Hydroxyisourate → H+ + CO2 + Allantoin  (cytosol)
   Genes: unknown gene

21. menaquinone biosynthesis protein related, EC 2.5.1.64, 4.1.1.71, 4.1.3.-
   H+ + 2-Oxoglutarate + Isochorismate → Pyruvate + CO2 + 2-Succinyl-6-hydroxy-2,4-cyclohexadiene-1-carboxylate  (cytosol)
   Genes: unknown gene

22. CTP pyruvate 2 O phosphotransferase, EC 2.7.1.40
   Pyruvate + CTP → H+ + Phosphoenolpyruvate + CDP  (cytosol)
   Genes: Latilactobacillus_curvatus_ELA214060__testmultiplegenomes.RAST.CDS.538

23. UTP pyruvate 2 O phosphotransferase, EC 2.7.1.40
   Pyruvate + UTP → H+ + UDP + Phosphoenolpyruvate  (cytosol)
   Genes: Latilactobacillus_curvatus_ELA214060__testmultiplegenomes.RAST.CDS.538

24. 3 deoxy D manno octulosonate D arabinose lyase pyruvate forming, EC 4.1.2.23
   Pyruvate + D Arabinose → 3-Deoxy-D-manno-2-octulosonate  (cytosol)
   Genes: unknown gene

25. stearyl ACP acyl carrier protein transferase, EC 2.3.1.3
   H+ + CoA + Octadecanoyl-ACP (n-C18:0ACP) ⇌ ACP + Stearoyl-CoA (n-C18:0CoA)  (cytosol)
   Genes: Latilactobacillus_curvatus_ELA214060__testmultiplegenomes.RAST.CDS.359

26. myristate acyl carrier protein ligase, EC 6.2.1.20
   ATP + ACP + Tetradecanoate (n-C14:0) → H+ + Diphosphate + AMP + Myristoyl-ACP (n-C14:0ACP)  (cytosol)
   Genes: unknown gene

27. acyl acyl carrier protein synthetase n C14 1, EC 6.2.1.20
   ATP + ACP + Tetradecenoate (n-C14:1) → 2 H+ + Diphosphate + AMP + Cis-tetradec-7-enoyl-[acyl-carrier protein] (n-C14:1)  (cytosol)
   Genes: Latilactobacillus_curvatus_ELA214060__testmultiplegenomes.RAST.CDS.927

28. glycerol 3 phosphate acyltransferase C14 1, EC 2.3.1.15
   2 H+ + Glycerol 3-phosphate + Cis-tetradec-7-enoyl-[acyl-carrier protein] (n-C14:1) → ACP + 1-tetradec-7-enoyl-sn-glycerol 3-phosphate  (cytosol)
   Genes: Latilactobacillus_curvatus_ELA214060__testmultiplegenomes.RAST.CDS.927

29. Lysophospholipase L1 2 acylglycerophosphotidate n C14 1 periplasm, EC 3.1.1.5
   H2O + 1-tetradec-7-enoyl-sn-glycerol 3-phosphate → 2 H+ + Glycerol 3-phosphate + Tetradecenoate (n-C14:1)  (cytosol)
   Genes: Latilactobacillus_curvatus_ELA214060__testmultiplegenomes.RAST.CDS.814

30. glycerol 3 phosphate acyltransferase C12 0, EC 2.3.1.15
   Glycerol 3-phosphate + Dodecanoyl-ACP (n-C12:0ACP) → ACP + 1-dodecanoyl-sn-glycerol 3-phosphate  (cytosol)
   Genes: Latilactobacillus_curvatus_ELA214060__testmultiplegenomes.RAST.CDS.927

31. Lysophospholipase L1 2 acylglycerophosphotidate n C12 0 periplasm, EC 3.1.1.5
   H2O + 1-dodecanoyl-sn-glycerol 3-phosphate ⇌ H+ + Glycerol 3-phosphate + Dodecanoate (n-C12:0)  (cytosol)
   Genes: Latilactobacillus_curvatus_ELA214060__testmultiplegenomes.RAST.CDS.814

32. laurate acyl carrier protein ligase, EC 6.2.1.20
   ATP + ACP + Dodecanoate (n-C12:0) → H+ + Diphosphate + AMP + Dodecanoyl-ACP (n-C12:0ACP)  (cytosol)
   Genes: Latilactobacillus_curvatus_ELA214060__testmultiplegenomes.RAST.CDS.927

33. 3 hydroxy myristoyl ACP synthesis
   NADPH + Malonyl-[acyl-carrier protein] + Dodecanoyl-ACP (n-C12:0ACP) → CO2 + NADP+ + ACP + (R)-3-Hydroxytetradecanoyl-[acyl-carrier protein]  (cytosol)
   Genes: unknown gene

34. acyl acyl carrier protein synthetase n C16 1, EC 6.2.1.20
   ATP + ACP + Hexadecenoate (n-C16:1) → 2 H+ + Diphosphate + AMP + Cis-hexadec-9-enoyl-[acyl-carrier protein] (n-C16:1)  (cytosol)
   Genes: Latilactobacillus_curvatus_ELA214060__testmultiplegenomes.RAST.CDS.927

35. GramNegativeBiomass auto biomass
   40.1102 ATP + 35.5403 H2O + 0.00280616 Thiamine diphosphate + 0.00280616 NAD+ + 0.00280616 Fe2+ + 0.00280616 Iron (Fe3+) + 0.219088 L-Glutamate + 0.219088 L-Glutamine + 0.00280616 NADP+ + 0.00280616 CoA + 0.0908319 UTP + 0.00280616 FMN + 0.00280616 FAD + 0.00280616 Pyridoxal 5'-phosphate + 0.127801 L-Methionine + 0.00280616 S-Adenosyl-L-methionine + 0.179456 L-Serine + 0.00280616 Protoheme + 0.135407 GTP + 0.200831 L-Aspartate + 0.427934 L-Alanine + 0.00280616 UDP-N-acetyl-D-glucosamine + 0.200831 L-Asparagine + 0.50987 Glycine + 0.00280616 Reduced glutathione + 0.00280616 Riboflavin + 0.0841036 CTP + 0.154519 L-Phenylalanine + 0.120677 L-Tyrosine + 0.0761465 L-Cysteine + 0.00280616 5,6,7,8-Tetrahydrofolate + 0.00280616 10-Formyltetrahydrofolate + 0.211073 L-Threonine + 0.0185855 DATP + 0.00280616 5-Methyltetrahydrofolate + 0.184355 L-Proline + 0.00280616 Adenosylcobalamin + 0.0134585 DGTP + 0.0185855 DTTP + 0.0134585 DCTP + 0.285438 L-Lysine + 0.00280616 Siroheme + 0.0250106 Undecaprenyl diphosphate + 0.00280616 Manganese + 0.00280616 Zinc + 0.00280616 Putrescine + 0.00280616 Spermidine + 0.00280616 Potassium + 0.00280616 Biotin + 0.375389 L-Leucine + 0.241799 L-Isoleucine + 0.0792636 L-Histidine + 0.246697 L-Arginine + 0.00280616 ACP + 0.00280616 Calcium + 0.00280616 Copper + 0.00280616 Magnesium + 0.00280616 Sulfate + 0.0472019 L-Tryptophan + 0.352233 L-Valine + 0.00280616 Chloride + 0.00280616 Co2+ + 0.00280616 Ubiquinone-8 + 0.00280616 Menaquinone 8 + 0.00280616 2-Demethylmenaquinone 8 + 0.0250106 Core oligosaccharide lipid A + 0.0311453 Phosphatidylglycerol (dioctadecanoyl, n-C18:0) + 0.0311453 Phosphatidylethanolamine (dioctadecanoyl, n-C18:0) + 0.0250106 PGP + 0.0311453 Cardiolipin (tetraoctadecanoyl, n-C18:0) + proteinsynth + dnarep + rnatrans → 40 ADP + 39.9972 Phosphate + 40 H+ + Biomass: total + 0.484606 Diphosphate + 0.00280616 5,6-Dimethylbenzimidazole + 0.00280616 Cobinamide + 0.00280616 Apoprotein + 0.0250106 PGPm1  (cytosol)

36. Peptidoglycan subunit synthesis
   Undecaprenyl-diphospho-N-acetylmuramoyl-(N-acetylglucosamine)-L-ala-D-glu-meso-2,6-diaminopimeloyl-D-ala-D-ala + PGPm1 ⇌ Undecaprenyl diphosphate + PGP  (cytosol)
   Genes: Latilactobacillus_curvatus_ELA214060__testmultiplegenomes.RAST.CDS.1332 or Latilactobacillus_curvatus_ELA214060__testmultiplegenomes.RAST.CDS.1386 or Latilactobacillus_curvatus_ELA214060__testmultiplegenomes.RAST.CDS.1437

37. Lysophospholipase L1 2 acylglycerophosphoethanolamine n C12 0 periplasm, EC 3.1.1.5
   H2O + 1-Acyl-sn-glycero-3-phosphoethanolamine (n-C12:0) ⇌ H+ + Sn-Glycero-3-phosphoethanolamine + Dodecanoate (n-C12:0)  (cytosol)
   Genes: Latilactobacillus_curvatus_ELA214060__testmultiplegenomes.RAST.CDS.814

38. Lysophospholipase L1 2 acylglycerophosphoglycerol n C12 0 periplasm, EC 3.1.1.5
   H2O + 1-Acyl-sn-glycero-3-phosphoglycerol (n-C12:0) ⇌ H+ + Dodecanoate (n-C12:0) + Glycerophosphoglycerol  (cytosol)
   Genes: Latilactobacillus_curvatus_ELA214060__testmultiplegenomes.RAST.CDS.814

39. Lysophospholipase L2 2 acylglycerophosphotidate n C12 0, EC 3.1.1.5
   H2O + 2-dodecanoyl-sn-glycerol 3-phosphate ⇌ 2 H+ + Glycerol 3-phosphate + Dodecanoate (n-C12:0)  (cytosol)
   Genes: Latilactobacillus_curvatus_ELA214060__testmultiplegenomes.RAST.CDS.814

40. Lysophospholipase L2 2 acylglycerophosphoethanolamine n C12 0, EC 3.1.1.5
   H2O + 2-Acyl-sn-glycero-3-phosphoethanolamine (n-C12:0) ⇌ H+ + Sn-Glycero-3-phosphoethanolamine + Dodecanoate (n-C12:0)  (cytosol)
   Genes: Latilactobacillus_curvatus_ELA214060__testmultiplegenomes.RAST.CDS.814

41. Lysophospholipase L2 2 acylglycerophosphoglycerol n C12 0, EC 3.1.1.5
   H2O + 2-Acyl-sn-glycero-3-phosphoglycerol (n-C12:0) ⇌ H+ + Dodecanoate (n-C12:0) + Glycerophosphoglycerol  (cytosol)
   Genes: Latilactobacillus_curvatus_ELA214060__testmultiplegenomes.RAST.CDS.814

42. Glycerophosphodiester phosphodiesterase, EC 3.1.4.46
   H2O + Glycerophosphoglycerol → H+ + Glycerol 3-phosphate + Glycerol  (cytosol)
   Genes: Latilactobacillus_curvatus_ELA214060__testmultiplegenomes.RAST.CDS.36 or Latilactobacillus_curvatus_ELA214060__testmultiplegenomes.RAST.CDS.1429 or Latilactobacillus_curvatus_ELA214060__testmultiplegenomes.RAST.CDS.1766

43. glycerol 3 phosphate acyltransferase C16 0, EC 2.3.1.15
   2 H+ + Glycerol 3-phosphate + Palmitoyl-ACP (n-C16:0ACP) → ACP + 1-hexadecanoyl-sn-glycerol 3-phosphate  (cytosol)
   Genes: Latilactobacillus_curvatus_ELA214060__testmultiplegenomes.RAST.CDS.927

44. Lysophospholipase L1 2 acylglycerophosphotidate n C16 0 periplasm, EC 3.1.1.5
   H2O + 1-hexadecanoyl-sn-glycerol 3-phosphate ⇌ 2 H+ + Glycerol 3-phosphate + Hexadecanoate (n-C16:0)  (cytosol)
   Genes: Latilactobacillus_curvatus_ELA214060__testmultiplegenomes.RAST.CDS.814

45. glycerol 3 phosphate dehydrogenase menaquinone 8, EC 1.1.99.5
   Glycerol 3-phosphate + Menaquinone 8 → Dihydroxyacetone phosphate + Menaquinol 8  (cytosol)
   Genes: Latilactobacillus_curvatus_ELA214060__testmultiplegenomes.RAST.CDS.975

46. Glycerophosphodiester phosphodiesterase Glycerophosphoserine, EC 3.1.4.46
   H2O + Glycerophosphoserine ⇌ H+ + L-Serine + Glycerol 3-phosphate  (cytosol)
   Genes: Latilactobacillus_curvatus_ELA214060__testmultiplegenomes.RAST.CDS.36 or Latilactobacillus_curvatus_ELA214060__testmultiplegenomes.RAST.CDS.1429 or Latilactobacillus_curvatus_ELA214060__testmultiplegenomes.RAST.CDS.1766

47. Lysophospholipase L1 2 acylglycerophosphotidate n C14 0 periplasm, EC 3.1.1.5
   H2O + 1-tetradecanoyl-sn-glycerol 3-phosphate ⇌ H+ + Glycerol 3-phosphate + Tetradecanoate (n-C14:0)  (cytosol)
   Genes: Latilactobacillus_curvatus_ELA214060__testmultiplegenomes.RAST.CDS.814

48. Lysophospholipase L1 2 acylglycerophosphotidate n C16 1 periplasm, EC 3.1.1.5
   H2O + 1-hexadec-9-enoyl-sn-glycerol 3-phosphate ⇌ 2 H+ + Glycerol 3-phosphate + Hexadecenoate (n-C16:1)  (cytosol)
   Genes: Latilactobacillus_curvatus_ELA214060__testmultiplegenomes.RAST.CDS.814

49. Lysophospholipase L1 2 acylglycerophosphotidate n C18 0 periplasm, EC 3.1.1.5
   H2O + 1-octadecanoyl-sn-glycerol 3-phosphate ⇌ H+ + Glycerol 3-phosphate + Octadecanoate (n-C18:0)  (cytosol)
   Genes: Latilactobacillus_curvatus_ELA214060__testmultiplegenomes.RAST.CDS.814

50. Lysophospholipase L1 2 acylglycerophosphotidate n C18 1 periplasm, EC 3.1.1.5
   H2O + 1-octadec-11-enoyl-sn-glycerol 3-phosphate ⇌ 2 H+ + Glycerol 3-phosphate + Octadecenoate (n-C18:1)  (cytosol)
   Genes: Latilactobacillus_curvatus_ELA214060__testmultiplegenomes.RAST.CDS.814

51. Lysophospholipase L2 2 acylglycerophosphotidate n C14 0, EC 3.1.1.5
   H2O + 2-tetradecanoyl-sn-glycerol 3-phosphate ⇌ 2 H+ + Glycerol 3-phosphate + Tetradecanoate (n-C14:0)  (cytosol)
   Genes: Latilactobacillus_curvatus_ELA214060__testmultiplegenomes.RAST.CDS.814

52. Lysophospholipase L2 2 acylglycerophosphotidate n C16 0, EC 3.1.1.5
   H2O + 2-hexadecanoyl-sn-glycerol 3-phosphate ⇌ 2 H+ + Glycerol 3-phosphate + Hexadecanoate (n-C16:0)  (cytosol)
   Genes: Latilactobacillus_curvatus_ELA214060__testmultiplegenomes.RAST.CDS.814

53. Lysophospholipase L2 2 acylglycerophosphotidate n C16 1, EC 3.1.1.5
   H2O + 2-hexadec-9-enoyl-sn-glycerol 3-phosphate ⇌ 2 H+ + Glycerol 3-phosphate + Hexadecenoate (n-C16:1)  (cytosol)
   Genes: Latilactobacillus_curvatus_ELA214060__testmultiplegenomes.RAST.CDS.814

54. Lysophospholipase L2 2 acylglycerophosphotidate n C18 0, EC 3.1.1.5
   H2O + 2-octadecanoyl-sn-glycerol 3-phosphate ⇌ 2 H+ + Glycerol 3-phosphate + Octadecanoate (n-C18:0)  (cytosol)
   Genes: Latilactobacillus_curvatus_ELA214060__testmultiplegenomes.RAST.CDS.814

55. Lysophospholipase L2 2 acylglycerophosphotidate n C18 1, EC 3.1.1.5
   H2O + 2-octadec-11-enoyl-sn-glycerol 3-phosphate ⇌ 2 H+ + Glycerol 3-phosphate + Octadecenoate (n-C18:1)  (cytosol)
   Genes: Latilactobacillus_curvatus_ELA214060__testmultiplegenomes.RAST.CDS.814

56. Phosphatidylglycerol synthase n C12 0, EC 2.7.8.5
   Glycerol 3-phosphate + CDP-1,2-didodecanoylglycerol ⇌ CMP + Phosphatidylglycerophosphate (didodecanoyl, n-C12:0)  (cytosol)
   Genes: Latilactobacillus_curvatus_ELA214060__testmultiplegenomes.RAST.CDS.1178

57. Phosphatidylglycerol synthase n C14 0, EC 2.7.8.5
   Glycerol 3-phosphate + CDP-1,2-ditetradecanoylglycerol ⇌ CMP + Phosphatidylglycerophosphate (ditetradecanoyl, n-C14:0)  (cytosol)
   Genes: Latilactobacillus_curvatus_ELA214060__testmultiplegenomes.RAST.CDS.1178

58. Phosphatidylglycerol synthase n C14 1, EC 2.7.8.5
   Glycerol 3-phosphate + CDP-1,2-ditetradec-7-enoylglycerol ⇌ CMP + Phosphatidylglycerophosphate (ditetradec-7-enoyl, n-C14:1)  (cytosol)
   Genes: Latilactobacillus_curvatus_ELA214060__testmultiplegenomes.RAST.CDS.1178

59. Phosphatidylglycerol synthase n C16 0, EC 2.7.8.5
   Glycerol 3-phosphate + CDP-1,2-dihexadecanoylglycerol ⇌ CMP + Phosphatidylglycerophosphate (dihexadecanoyl, n-C16:0)  (cytosol)
   Genes: Latilactobacillus_curvatus_ELA214060__testmultiplegenomes.RAST.CDS.1178

60. Phosphatidylglycerol synthase n C16 1, EC 2.7.8.5
   Glycerol 3-phosphate + CDP-1,2-dihexadec-9-enoylglycerol ⇌ CMP + Phosphatidylglycerophosphate (dihexadec-9-enoyl, n-C16:1)  (cytosol)
   Genes: Latilactobacillus_curvatus_ELA214060__testmultiplegenomes.RAST.CDS.1178

61. Phosphatidylglycerol synthase n C18 0, EC 2.7.8.5
   Glycerol 3-phosphate + CDP-1,2-dioctadecanoylglycerol ⇌ CMP + Phosphatidylglycerophosphate (dioctadecanoyl, n-C18:0)  (cytosol)
   Genes: Latilactobacillus_curvatus_ELA214060__testmultiplegenomes.RAST.CDS.1178

62. phosphatidylglycerol phosphate phosphatase periplasm n C18 0, EC 3.1.3.27
   H2O + Phosphatidylglycerophosphate (dioctadecanoyl, n-C18:0) → Phosphate + H+ + Phosphatidylglycerol (dioctadecanoyl, n-C18:0)  (cytosol)
   Genes: unknown gene

63. stearoyl cardiolipin synthase
   2 Phosphatidylglycerol (dioctadecanoyl, n-C18:0) → Glycerol + Cardiolipin (tetraoctadecanoyl, n-C18:0)  (cytosol)
   Genes: unknown gene

64. Phosphatidylglycerol synthase n C18 1, EC 2.7.8.5
   Glycerol 3-phosphate + CDP-1,2-dioctadec-11-enoylglycerol ⇌ CMP + Phosphatidylglycerophosphate (dioctadec-11-enoyl, n-C18:1)  (cytosol)
   Genes: Latilactobacillus_curvatus_ELA214060__testmultiplegenomes.RAST.CDS.1178

65. isoheptadecanoyl CDPdiacylglycerol sn glycerol 3 phosphate 3 phosphatidyltransferase, EC 2.7.8.5
   Glycerol 3-phosphate + cdpdihpdecg ⇌ CMP + pgpi17  (cytosol)
   Genes: Latilactobacillus_curvatus_ELA214060__testmultiplegenomes.RAST.CDS.1178

66. anteisoheptadecanoyl CDPdiacylglycerol sn glycerol 3 phosphate 3 phosphatidyltransferase, EC 2.7.8.5
   Glycerol 3-phosphate + cdpdaihpdecg ⇌ CMP + pgpai17  (cytosol)
   Genes: Latilactobacillus_curvatus_ELA214060__testmultiplegenomes.RAST.CDS.1178

67. isotetradecanoyl CDPdiacylglycerol sn glycerol 3 phosphate 3 phosphatidyltransferase, EC 2.7.8.5
   Glycerol 3-phosphate + cdpditdecg ⇌ CMP + pgpi14  (cytosol)
   Genes: Latilactobacillus_curvatus_ELA214060__testmultiplegenomes.RAST.CDS.1178

68. isopentadecanoyl CDPdiacylglycerol sn glycerol 3 phosphate 3 phosphatidyltransferase, EC 2.7.8.5
   Glycerol 3-phosphate + cdpdipdecg ⇌ CMP + pgpi15  (cytosol)
   Genes: Latilactobacillus_curvatus_ELA214060__testmultiplegenomes.RAST.CDS.1178

69. anteisopentadecanoyl CDPdiacylglycerol sn glycerol 3 phosphate 3 phosphatidyltransferase, EC 2.7.8.5
   Glycerol 3-phosphate + cdpdaipdecg ⇌ CMP + pgpai15  (cytosol)
   Genes: Latilactobacillus_curvatus_ELA214060__testmultiplegenomes.RAST.CDS.1178

70. isohexadecanoyl CDPdiacylglycerol sn glycerol 3 phosphate 3 phosphatidyltransferase, EC 2.7.8.5
   Glycerol 3-phosphate + cdpdihdecg ⇌ CMP + pgpi16  (cytosol)
   Genes: Latilactobacillus_curvatus_ELA214060__testmultiplegenomes.RAST.CDS.1178

71. Lysophospholipase L1 2 acylglycerophosphoglycerol n C18 1 periplasm, EC 3.1.1.5
   H2O + 1-Acyl-sn-glycero-3-phosphoglycerol (n-C18:1) ⇌ H+ + Glycerophosphoglycerol + Octadecenoate (n-C18:1)  (cytosol)
   Genes: Latilactobacillus_curvatus_ELA214060__testmultiplegenomes.RAST.CDS.814

72. Lysophospholipase L1 2 acylglycerophosphoglycerol n C14 0 periplasm, EC 3.1.1.5
   H2O + 1-Acyl-sn-glycero-3-phosphoglycerol (n-C14:0) ⇌ H+ + Tetradecanoate (n-C14:0) + Glycerophosphoglycerol  (cytosol)
   Genes: Latilactobacillus_curvatus_ELA214060__testmultiplegenomes.RAST.CDS.814

73. Lysophospholipase L1 2 acylglycerophosphoglycerol n C14 1 periplasm, EC 3.1.1.5
   H2O + 1-Acyl-sn-glycero-3-phosphoglycerol (n-C14:1) ⇌ H+ + Tetradecenoate (n-C14:1) + Glycerophosphoglycerol  (cytosol)
   Genes: Latilactobacillus_curvatus_ELA214060__testmultiplegenomes.RAST.CDS.814

74. Lysophospholipase L1 2 acylglycerophosphoglycerol n C16 0 periplasm, EC 3.1.1.5
   H2O + 1-Acyl-sn-glycero-3-phosphoglycerol (n-C16:0) ⇌ H+ + Hexadecanoate (n-C16:0) + Glycerophosphoglycerol  (cytosol)
   Genes: Latilactobacillus_curvatus_ELA214060__testmultiplegenomes.RAST.CDS.814

75. Lysophospholipase L1 2 acylglycerophosphoglycerol n C16 1 periplasm, EC 3.1.1.5
   H2O + 1-Acyl-sn-glycero-3-phosphoglycerol (n-C16:1) ⇌ H+ + Hexadecenoate (n-C16:1) + Glycerophosphoglycerol  (cytosol)
   Genes: Latilactobacillus_curvatus_ELA214060__testmultiplegenomes.RAST.CDS.814

76. Lysophospholipase L1 2 acylglycerophosphoglycerol n C18 0 periplasm, EC 3.1.1.5
   H2O + 1-Acyl-sn-glycero-3-phosphoglycerol (n-C18:0) ⇌ H+ + Glycerophosphoglycerol + Octadecanoate (n-C18:0)  (cytosol)
   Genes: Latilactobacillus_curvatus_ELA214060__testmultiplegenomes.RAST.CDS.814

77. Lysophospholipase L2 2 acylglycerophosphoglycerol n C14 0, EC 3.1.1.5
   H2O + 2-Acyl-sn-glycero-3-phosphoglycerol (n-C14:0) ⇌ H+ + Tetradecanoate (n-C14:0) + Glycerophosphoglycerol  (cytosol)
   Genes: Latilactobacillus_curvatus_ELA214060__testmultiplegenomes.RAST.CDS.814

78. Lysophospholipase L2 2 acylglycerophosphoglycerol n C16 0, EC 3.1.1.5
   H2O + 2-Acyl-sn-glycero-3-phosphoglycerol (n-C16:0) ⇌ H+ + Hexadecanoate (n-C16:0) + Glycerophosphoglycerol  (cytosol)
   Genes: Latilactobacillus_curvatus_ELA214060__testmultiplegenomes.RAST.CDS.814

79. Lysophospholipase L2 2 acylglycerophosphoglycerol n C16 1, EC 3.1.1.5
   H2O + 2-Acyl-sn-glycero-3-phosphoglycerol (n-C16:1) ⇌ H+ + Hexadecenoate (n-C16:1) + Glycerophosphoglycerol  (cytosol)
   Genes: Latilactobacillus_curvatus_ELA214060__testmultiplegenomes.RAST.CDS.814

80. Lysophospholipase L2 2 acylglycerophosphoglycerol n C18 0, EC 3.1.1.5
   H2O + 2-Acyl-sn-glycero-3-phosphoglycerol (n-C18:0) ⇌ H+ + Glycerophosphoglycerol + Octadecanoate (n-C18:0)  (cytosol)
   Genes: Latilactobacillus_curvatus_ELA214060__testmultiplegenomes.RAST.CDS.814

81. Lysophospholipase L2 2 acylglycerophosphoglycerol n C18 1, EC 3.1.1.5
   H2O + 2-Acyl-sn-glycero-3-phosphoglycerol (n-C18:1) ⇌ H+ + Glycerophosphoglycerol + Octadecenoate (n-C18:1)  (cytosol)
   Genes: Latilactobacillus_curvatus_ELA214060__testmultiplegenomes.RAST.CDS.814

82. Lysophospholipase L2 2 acylglycerophosphoethanolamine n C18 1, EC 3.1.1.5
   H2O + 2-Acyl-sn-glycero-3-phosphoethanolamine (n-C18:1) ⇌ H+ + Sn-Glycero-3-phosphoethanolamine + Octadecenoate (n-C18:1)  (cytosol)
   Genes: Latilactobacillus_curvatus_ELA214060__testmultiplegenomes.RAST.CDS.814

83. Lysophospholipase L1 2 acylglycerophosphoethanolamine n C14 0 periplasm, EC 3.1.1.5
   H2O + 1-Acyl-sn-glycero-3-phosphoethanolamine (n-C14:0) ⇌ H+ + Sn-Glycero-3-phosphoethanolamine + Tetradecanoate (n-C14:0)  (cytosol)
   Genes: Latilactobacillus_curvatus_ELA214060__testmultiplegenomes.RAST.CDS.814

84. Lysophospholipase L1 2 acylglycerophosphoethanolamine n C14 1 periplasm, EC 3.1.1.5
   H2O + 1-Acyl-sn-glycero-3-phosphoethanolamine (n-C14:1) ⇌ H+ + Sn-Glycero-3-phosphoethanolamine + Tetradecenoate (n-C14:1)  (cytosol)
   Genes: Latilactobacillus_curvatus_ELA214060__testmultiplegenomes.RAST.CDS.814

85. Lysophospholipase L1 2 acylglycerophosphoethanolamine n C16 0 periplasm, EC 3.1.1.5
   H2O + 1-Acyl-sn-glycero-3-phosphoethanolamine (n-C16:0) ⇌ H+ + Sn-Glycero-3-phosphoethanolamine + Hexadecanoate (n-C16:0)  (cytosol)
   Genes: Latilactobacillus_curvatus_ELA214060__testmultiplegenomes.RAST.CDS.814

86. Lysophospholipase L1 2 acylglycerophosphoethanolamine n C16 1 periplasm, EC 3.1.1.5
   H2O + 1-Acyl-sn-glycero-3-phosphoethanolamine (n-C16:1) ⇌ H+ + Sn-Glycero-3-phosphoethanolamine + Hexadecenoate (n-C16:1)  (cytosol)
   Genes: Latilactobacillus_curvatus_ELA214060__testmultiplegenomes.RAST.CDS.814

87. Lysophospholipase L2 2 acylglycerophosphoethanolamine n C14 0, EC 3.1.1.5
   H2O + 2-Acyl-sn-glycero-3-phosphoethanolamine (n-C14:0) ⇌ H+ + Sn-Glycero-3-phosphoethanolamine + Tetradecanoate (n-C14:0)  (cytosol)
   Genes: Latilactobacillus_curvatus_ELA214060__testmultiplegenomes.RAST.CDS.814

88. Lysophospholipase L2 2 acylglycerophosphoethanolamine n C16 0, EC 3.1.1.5
   H2O + 2-Acyl-sn-glycero-3-phosphoethanolamine (n-C16:0) ⇌ H+ + Sn-Glycero-3-phosphoethanolamine + Hexadecanoate (n-C16:0)  (cytosol)
   Genes: Latilactobacillus_curvatus_ELA214060__testmultiplegenomes.RAST.CDS.814

89. Lysophospholipase L2 2 acylglycerophosphoethanolamine n C16 1, EC 3.1.1.5
   H2O + 2-Acyl-sn-glycero-3-phosphoethanolamine (n-C16:1) ⇌ H+ + Sn-Glycero-3-phosphoethanolamine + Hexadecenoate (n-C16:1)  (cytosol)
   Genes: Latilactobacillus_curvatus_ELA214060__testmultiplegenomes.RAST.CDS.814

90. Lysophospholipase L2 2 acylglycerophosphoethanolamine n C18 0, EC 3.1.1.5
   H2O + 2-Acyl-sn-glycero-3-phosphoethanolamine (n-C18:0) ⇌ H+ + Sn-Glycero-3-phosphoethanolamine + Octadecanoate (n-C18:0)  (cytosol)
   Genes: Latilactobacillus_curvatus_ELA214060__testmultiplegenomes.RAST.CDS.814

91. Phosphatidylserine syntase n C18 0, EC 2.7.8.8
   L-Serine + CDP-1,2-dioctadecanoylglycerol → 2 H+ + CMP + Phosphatidylserine (dioctadecanoyl, n-C18:0)  (cytosol)
   Genes: unknown gene

92. Phosphatidylserine decarboxylase n C18 0, EC 4.1.1.65
   2 H+ + Phosphatidylserine (dioctadecanoyl, n-C18:0) → CO2 + Phosphatidylethanolamine (dioctadecanoyl, n-C18:0)  (cytosol)
   Genes: unknown gene

93. hydrogen ferredoxin oxidoreductase, EC 1.12.7.2, 1.12.99.-
   2 H+ + 2 Reduced ferredoxin ⇌ 2 Oxidized ferredoxin + Hydrogen  (cytosol)
   Genes: (Latilactobacillus_curvatus_ELA214060__testmultiplegenomes.RAST.CDS.295 or Latilactobacillus_curvatus_ELA214060__testmultiplegenomes.RAST.CDS.972) or Latilactobacillus_curvatus_ELA214060__testmultiplegenomes.RAST.CDS.462 or Latilactobacillus_curvatus_ELA214060__testmultiplegenomes.RAST.CDS.461

94. peptide methionine thioredoxin disulfide S oxidoreductase, EC 1.8.4.12
   H2O + Oxidized thioredoxin + peptmet_L ⇌ Reduced thioredoxin + peptmetox_L  (cytosol)
   Genes: Latilactobacillus_curvatus_ELA214060__testmultiplegenomes.RAST.CDS.1480

95. L methionine thioredoxin disulfide S oxidoreductase L methionine R S oxide forming, EC 1.8.4.14
   H2O + L-Methionine + Oxidized thioredoxin ⇌ Reduced thioredoxin + L-methionine-R-sulfoxide  (cytosol)
   Genes: Latilactobacillus_curvatus_ELA214060__testmultiplegenomes.RAST.CDS.1240

96. N Acetyl D glucosamineanhydrousN Acetylmuramyl tripeptide amidase periplasm
   H2O + N-Acetyl-D-glucosamine(anhydrous)N-Acetylmuramyl-tripeptide ⇌ L-alanine-D-glutamate-meso-2,6-diaminoheptanedioate + N-Acetyl-D-glucosamine(anhydrous)N-Acetylmuramic acid  (cytosol)
   Genes: Latilactobacillus_curvatus_ELA214060__testmultiplegenomes.RAST.CDS.297 or Latilactobacillus_curvatus_ELA214060__testmultiplegenomes.RAST.CDS.1477

97. anhydrous N Acetylmuramyl tripeptide amidase
   H2O + 1,6-anhydrous-N-Acetylmuramyl-tripeptide ⇌ L-alanine-D-glutamate-meso-2,6-diaminoheptanedioate + 1,6-anhydrous-N-Acetylmuramate  (cytosol)
   Genes: Latilactobacillus_curvatus_ELA214060__testmultiplegenomes.RAST.CDS.297 or Latilactobacillus_curvatus_ELA214060__testmultiplegenomes.RAST.CDS.1477

98. anhydrous N Acetylmuramyl tetrapeptide amidase
   H2O + 1,6-anhydrous-N-Acetylmuramyl-tetrapeptide ⇌ 1,6-anhydrous-N-Acetylmuramate + L-alanine-D-glutamate-meso-2,6-diaminoheptanedioate-D-alanine  (cytosol)
   Genes: Latilactobacillus_curvatus_ELA214060__testmultiplegenomes.RAST.CDS.297 or Latilactobacillus_curvatus_ELA214060__testmultiplegenomes.RAST.CDS.1477

99. diacylglycerol kinase n C12 0, EC 2.7.1.107
   ATP + 1,2-Diacyl-sn-glycerol (didodecanoyl, n-C12:0) → ADP + 1,2-didodecanoyl-sn-glycerol 3-phosphate  (cytosol)
   Genes: Latilactobacillus_curvatus_ELA214060__testmultiplegenomes.RAST.CDS.1491

100. CDP diacylglycerol synthetase n C12 0, EC 2.7.7.41
   CTP + 1,2-didodecanoyl-sn-glycerol 3-phosphate → H+ + Diphosphate + CDP-1,2-didodecanoylglycerol  (cytosol)
   Genes: Latilactobacillus_curvatus_ELA214060__testmultiplegenomes.RAST.CDS.1138

101. diacylglycerol kinase n C14 0, EC 2.7.1.107
   ATP + 1,2-Diacyl-sn-glycerol (ditetradecanoyl, n-C14:0) → ADP + 1,2-ditetradecanoyl-sn-glycerol 3-phosphate  (cytosol)
   Genes: Latilactobacillus_curvatus_ELA214060__testmultiplegenomes.RAST.CDS.1491